One subsystem of Lactobacillus plantarum AY01 (Tjmoutinho/Lactobacillus), a genome-scale metabolic model of Lactiplantibacillus plantarum AY01: 7 reactions and 4 genes.
The model file names no subsystems; reactions are grouped by the subsystem or pathway that their identifiers have in BiGG, VMH, KEGG or MetaCyc, so a group may be only a fragment of its pathway.

- H2O + NAD + D-Erythrose4-phosphate → NADH + 2 H+ + 4-Phosphoerythronate in the cytosol. D-erythrose 4-phosphate:NAD+ oxidoreductase (EC 1.2.1.72), encoded by 1358413_._3_._peg_._1410.
- ATP + Pyridoxal ⇌ ADP + Pyridoxal phosphate + H+ in the cytosol. ATP:pyridoxal 5'-phosphotransferase (EC 2.7.1.35), encoded by 1358413_._3_._peg_._1210.
- H2O + 4-(Phosphonooxy)-threonine → Phosphate + 4-Hydroxy-L-threonine in the cytosol. O-Phospho-4-hydroxy-L-threonine phospho-lyase (adding water) (EC 4.2.3.1), encoded by 1358413_._3_._peg_._1178.
- ATP + Pyridoxol ⇌ ADP + H+ + Pyridoxine phosphate in the cytosol. ATP:pyridoxine 5'-phosphotransferase (EC 2.7.1.-, 2.7.1.35), encoded by 1358413_._3_._peg_._1210.
- ATP + PM ⇌ ADP + H+ + Pyridoxamine phosphate in the cytosol. ATP:pyridoxal 5'-phosphotransferase (EC 2.7.1.35), encoded by 1358413_._3_._peg_._1210.
- 2-Oxoglutarate + 4-(Phosphonooxy)-threonine ⇌ L-Glutamate + 2-Oxo-3-hydroxy-4-phosphobutanoate in the cytosol. O-Phospho-4-hydroxy-L-threonine:2-oxoglutarate aminotransferase (EC 2.6.1.52), encoded by 1358413_._3_._peg_._698.
- L-Glutamine + Glyceraldehyde3-phosphate + D-Ribulose5-phosphate → 3 H2O + Phosphate + Pyridoxal phosphate + L-Glutamate + H+ in the cytosol. Pyridoxal 5-phosphate synthase, no gene assigned.

Subsystem: Vitamin B6 metabolism